AGORA2 Escherichia coli O104 H4 str Ec11 6006: Phenylpropanoid biosynthesis
Organism: Escherichia coli O104 H4 str Ec11 6006
4 reactions and 2 genes.

- Coniferaldehyde + H2O + NADP+ ⇌ Ferulate + 2 H+ + NADPH in the cytosol. Coniferyl aldehyde:NADP oxidoreductase, encoded by WP_000173200.1 or BAE67_RS22080.
- Coniferaldehyde + H2O + NAD+ ⇌ Ferulate + 2 H+ + NADH in the cytosol. Coniferyl aldehyde:NAD oxidoreductase, encoded by BAE67_RS22080 or WP_000173200.1.
- H2O + NADP+ + Sinapaldehyde ⇌ 2 H+ + NADPH + Sinapate in the cytosol. sinapoyl aldehyde:NADP oxidoreductase, encoded by WP_000173200.1 or BAE67_RS22080.
- H2O + NAD+ + Sinapaldehyde ⇌ 2 H+ + NADH + Sinapate in the cytosol. sinapoyl aldehyde:NAD oxidoreductase, encoded by BAE67_RS22080 or WP_000173200.1.

Genes: WP_000173200.1, BAE67_RS22080